One subsystem of output_orthofinder_from_IAI1 (PaulineGHG/aucomana), a genome-scale metabolic model of an organism or community that the file does not name: 4 reactions and 4 genes.

- D-glucopyranose + ATP => D-glucopyranose 6-phosphate + ADP + H+ in the cytosol. glucokinase, encoded by CP000802_1_2514.
- D-glucopyranose 6-phosphate <=> β-D-fructofuranose 6-phosphate in the cytosol. glucosephosphate isomerase, encoded by CP000802_1_4264.
- β-D-fructofuranose 6-phosphate + L-glutamine <=> L-glutamate + D-glucosamine 6-phosphate in the cytosol. L-glutamine:D-fructose-6-phosphate aminotransferase, encoded by CP000802_1_3944.
- UTP + H+ + N-acetyl-α-D-glucosamine 1-phosphate => UDP-N-acetyl-α-D-glucosamine + diphosphate in the cytosol. fused N-acetyl glucosamine-1-phosphate uridyltransferase; glucosamine-1-phosphate acetyl transferase, encoded by CP000802_1_3945.

Subsystem: UDP-N-acetyl-D-glucosamine biosynthesis II